Transport, extracellular in Staphylococcus aureus M0871 (part 1 of 2)
Subsystem of AGORA2 Staphylococcus aureus M0871, a genome-scale metabolic model of Staphylococcus aureus M0871, version 2.01. It holds 184 reactions and 146 genes.

- 2-Oxobutanoate [extracellular space] + proton [extracellular space] <=> 2-Oxobutanoate [cytosol] + proton [cytosol]. 2-Oxobutanoate transport via proton symport, reversible, no gene assigned.
- Acetaldehyde [extracellular space] <=> Acetaldehyde [cytosol]. Acetaldehyde Reversible Transport, no gene assigned. MetaNetX MNXR95212.
- N-acetyl-D-glucosamine [extracellular space] + Phosphoenolpyruvate [cytosol] => N-acetyl-D-glucosamine 6-phosphate(2-) [cytosol] + Pyruvate [cytosol]. N-Acetyl-D-glucosamine transport via PEP:Pyr PTS (EC 2.7.1.69), encoded by B465_RS08645 and (B465_RS05140 or B465_RS11950) and (B465_RS05140 or B465_RS11950) and unknown gene. MetaNetX MNXR81468.
- N-acetylneuraminate [extracellular space] + ATP [cytosol] + Water [cytosol] => N-acetylneuraminate [cytosol] + ADP [cytosol] + proton [cytosol] + hydrogenphosphate [cytosol]. N-acetylneuraminic acid uptake via ABC transporter, no gene assigned.
- (R)-Acetoin [extracellular space] <=> (R)-Acetoin [cytosol]. R acetoin diffusion, no gene assigned.
- Acetate [extracellular space] <=> Acetate [cytosol]. acetate transporter, no gene assigned.
- Adenosine [extracellular space] + proton [extracellular space] <=> Adenosine [cytosol] + proton [cytosol]. Adenosine Transport Cnt3, encoded by B465_RS06330. MetaNetX MNXR491.
- 2-Oxoglutarate [extracellular space] + proton [extracellular space] <=> 2-Oxoglutarate [cytosol] + proton [cytosol]. 2-oxoglutarate reversible transport via symport, encoded by B465_RS17005. MetaNetX MNXR599.
- L-alanyl-L-aspartate [extracellular space] + ATP [cytosol] + Water [cytosol] => ADP [cytosol] + L-alanyl-L-aspartate [cytosol] + proton [cytosol] + hydrogenphosphate [cytosol]. L-alanyl-L-aspartate transport via ABC system, encoded by (B465_RS08205 or B465_RS08185) or (B465_RS08175 or B465_RS08210) or (B465_RS08200 or B465_RS08180) or B465_RS15875 or (B465_RS08195 or B465_RS08190 or B465_RS05000). MetaNetX MNXR66728.
- L-alanyl-L-glutamine [extracellular space] + ATP [cytosol] + Water [cytosol] => ADP [cytosol] + L-alanyl-L-glutamine [cytosol] + proton [cytosol] + hydrogenphosphate [cytosol]. L-alanyl-L-glutamine transport via ABC system, encoded by (B465_RS08205 or B465_RS08185) or (B465_RS08175 or B465_RS08210) or (B465_RS08200 or B465_RS08180) or B465_RS15875 or (B465_RS08195 or B465_RS08190 or B465_RS05000). MetaNetX MNXR66733.
- L-alanyl-L-glutamate [extracellular space] + ATP [cytosol] + Water [cytosol] => ADP [cytosol] + L-alanyl-L-glutamate [cytosol] + proton [cytosol] + hydrogenphosphate [cytosol]. L-alanyl-L-glutamate transport via ABC system, encoded by (B465_RS08205 or B465_RS08185) or (B465_RS08175 or B465_RS08210) or (B465_RS08200 or B465_RS08180) or B465_RS15875 or (B465_RS08195 or B465_RS05000 or B465_RS08190). MetaNetX MNXR27782.
- L-alanylglycine [extracellular space] + ATP [cytosol] + Water [cytosol] => ADP [cytosol] + L-alanylglycine [cytosol] + proton [cytosol] + hydrogenphosphate [cytosol]. L-alanylglycine transport via ABC system, encoded by (B465_RS08205 or B465_RS08185) or (B465_RS08210 or B465_RS08175) or (B465_RS08180 or B465_RS08200) or B465_RS15875 or (B465_RS05000 or B465_RS08190 or B465_RS08195). MetaNetX MNXR66734.
- L-alanyl-L-histidine [extracellular space] + ATP [cytosol] + Water [cytosol] => ADP [cytosol] + L-alanyl-L-histidine [cytosol] + proton [cytosol] + hydrogenphosphate [cytosol]. L-alanyl-L-histidine transport via ABC system, encoded by (B465_RS08205 or B465_RS08185) or (B465_RS08210 or B465_RS08175) or (B465_RS08200 or B465_RS08180) or B465_RS15875 or (B465_RS08195 or B465_RS05000 or B465_RS08190). MetaNetX MNXR66735.
- L-alanyl-L-leucine [extracellular space] + ATP [cytosol] + Water [cytosol] => ADP [cytosol] + L-alanyl-L-leucine [cytosol] + proton [cytosol] + hydrogenphosphate [cytosol]. L-alanyl-L-leucine transport via ABC system, encoded by (B465_RS08205 or B465_RS08185) or (B465_RS08175 or B465_RS08210) or (B465_RS08200 or B465_RS08180) or B465_RS15875 or (B465_RS08190 or B465_RS05000 or B465_RS08195). MetaNetX MNXR66736.
- L-alanine [extracellular space] <=> L-alanine [cytosol]. Transport of Alanine via Pat4, encoded by 1213729.3.1560.peg or 1213729.3.2320.peg.
- L-alanyl-L-threonine [extracellular space] + ATP [cytosol] + Water [cytosol] => ADP [cytosol] + L-alanyl-L-threonine [cytosol] + proton [cytosol] + hydrogenphosphate [cytosol]. L-alanyl-L-threonine transport via ABC system, encoded by (B465_RS08205 or B465_RS08185) or (B465_RS08175 or B465_RS08210) or (B465_RS08200 or B465_RS08180) or B465_RS15875 or (B465_RS05000 or B465_RS08190 or B465_RS08195). MetaNetX MNXR79909.
- L-alanine [extracellular space] + proton [extracellular space] => L-alanine [cytosol] + proton [cytosol]. L-alanine transport in via proton symport, encoded by B465_RS10170.
- L-alanine [extracellular space] + Sodium [extracellular space] => L-alanine [cytosol] + Sodium [cytosol]. Alanine-Sodium Symporter, encoded by B465_RS08295. MetaNetX MNXR95692.
- Arbutin [extracellular space] + Phosphoenolpyruvate [cytosol] => Arbutin 6-phosphate [cytosol] + Pyruvate [cytosol]. arbutin transport via PEP:Pyr PTS, encoded by unknown genes and B465_RS08645 and unknown genes. MetaNetX MNXR27756.
- L-arabinose [extracellular space] + ATP [cytosol] + Water [cytosol] => ADP [cytosol] + L-arabinose [cytosol] + proton [cytosol] + hydrogenphosphate [cytosol]. L-arabinose transport via ABC system (EC 3.6.3.17), encoded by B465_RS04885. MetaNetX MNXR774.
- L-arginine [extracellular space] + ATP [cytosol] + Water [cytosol] => ADP [cytosol] + L-arginine [cytosol] + proton [cytosol] + hydrogenphosphate [cytosol]. L-arginine transport via ABC system (EC 3.6.3.21), encoded by 1213729.3.1714_30.peg. MetaNetX MNXR785.
- L-arginine [extracellular space] + Ornithine [cytosol] <=> L-arginine [cytosol] + Ornithine [extracellular space]. Y+Lat2 Utilized Transport, encoded by 1213729.3.1030.peg or 1213729.3.19.peg or 1213729.3.2511.peg. MetaNetX MNXR30738.
- Arsenobetaine [extracellular space] + ATP [cytosol] + Water [cytosol] => ADP [cytosol] + Arsenobetaine [cytosol] + proton [cytosol] + hydrogenphosphate [cytosol]. arsenobetaine transport in via ABC system, encoded by B465_RS07320 and unknown genes. MetaNetX MNXR79898.
- Arsenobetaine [extracellular space] + proton [extracellular space] <=> Arsenobetaine [cytosol] + proton [cytosol]. arsenobetaine transport in via proton symport, encoded by B465_RS10135 or B465_RS14515. MetaNetX MNXR79899.
- arsenite [extracellular space] <=> arsenite [cytosol]. arsenite transport via diffusion, encoded by B465_RS12175. MetaNetX MNXR854.
- arsenate [extracellular space] <=> arsenate [cytosol]. Arsenate transport via permease, encoded by B465_RS12175. MetaNetX MNXR66725.
- L-aspartate [extracellular space] + proton [extracellular space] <=> L-aspartate [cytosol] + proton [cytosol]. L-aspartate reversible transport via proton symport, encoded by B465_RS15465. MetaNetX MNXR873.
- ATP [cytosol] + Biotin [extracellular space] + Water [cytosol] => ADP [cytosol] + Biotin [cytosol] + proton [cytosol] + hydrogenphosphate [cytosol]. Biotin transport via ABC system, no gene assigned. MetaNetX MNXR27598.
- Benzamide [extracellular space] + proton [extracellular space] <=> Benzamide [cytosol] + proton [cytosol]. Benzamide transport via proton symport, no gene assigned.
- benzoate [cytosol] => benzoate [extracellular space]. beta-glucuronidase reaction product export Benzoate, no gene assigned.
- calcium(2+) [extracellular space] + proton [cytosol] => calcium(2+) [cytosol] + proton [extracellular space]. Calcium transport via proton antiport, irreversible, no gene assigned. MetaNetX MNXR1036.
- ATP [cytosol] + Cadmium [cytosol] + Water [cytosol] => ADP [cytosol] + Cadmium [extracellular space] + proton [cytosol] + hydrogenphosphate [cytosol]. cadmium transport out via ABC system (EC 3.6.3.3, 3.6.3.46), encoded by B465_RS16320. MetaNetX MNXR19981.
- ATP [cytosol] + L-cysteinylglycine [extracellular space] + Water [cytosol] => ADP [cytosol] + L-cysteinylglycine [cytosol] + proton [cytosol] + hydrogenphosphate [cytosol]. L-cysteinylglycine transport via ABC system, encoded by (B465_RS08185 or B465_RS08205) or (B465_RS08210 or B465_RS08175) or (B465_RS08200 or B465_RS08180) or B465_RS15875 or (B465_RS08190 or B465_RS05000 or B465_RS08195). MetaNetX MNXR1130.
- ATP [cytosol] + Choline [extracellular space] + Water [cytosol] => ADP [cytosol] + Choline [cytosol] + proton [cytosol] + hydrogenphosphate [cytosol]. choline transport via ABC system, encoded by (B465_RS15770 and B465_RS15785 and B465_RS15780 and B465_RS15775) or B465_RS07325. MetaNetX MNXR1145.
- Choline [extracellular space] + proton [extracellular space] <=> Choline [cytosol] + proton [cytosol]. choline transport via proton symport, reversible, encoded by B465_RS16605. MetaNetX MNXR1146.
- ATP [cytosol] + Choline sulfate [extracellular space] + Water [cytosol] => ADP [cytosol] + Choline sulfate [cytosol] + proton [cytosol] + hydrogenphosphate [cytosol]. Choline ABC transport, encoded by B465_RS15780 and B465_RS15775 and B465_RS15770 and B465_RS15785. MetaNetX MNXR1157.
- Carbon dioxide [extracellular space] <=> Carbon dioxide [cytosol]. CO2 Transporter via Diffusion, no gene assigned. MetaNetX MNXR96810.
- Co2+ [cytosol] <=> Co2+ [extracellular space]. cobalt transport in/out via permease (no H+), encoded by B465_RS15285 or B465_RS15435. MetaNetX MNXR82021.
- ATP [cytosol] + L-Carnitine [extracellular space] + Water [cytosol] => ADP [cytosol] + L-Carnitine [cytosol] + proton [cytosol] + hydrogenphosphate [cytosol]. L-carnitine transport via ABC system, encoded by B465_RS15775 and B465_RS15780 and B465_RS15770 and B465_RS15785. MetaNetX MNXR93923.
- ATP [cytosol] + crotonobetaine [extracellular space] + Water [cytosol] => ADP [cytosol] + crotonobetaine [cytosol] + proton [cytosol] + hydrogenphosphate [cytosol]. Crotono-betaine ABC transport, encoded by unknown gene and B465_RS07320 and unknown gene. MetaNetX MNXR1315.
- ATP [cytosol] + L-cysteine [extracellular space] + Water [cytosol] => ADP [cytosol] + L-cysteine [cytosol] + proton [cytosol] + hydrogenphosphate [cytosol]. L-cysteine transport via ABC system (EC 3.6.3.21), encoded by B465_RS15615. MetaNetX MNXR1366.
- Cytidine [extracellular space] + proton [extracellular space] => Cytidine [cytosol] + proton [cytosol]. cytidine transport in via proton symport, encoded by B465_RS06330. MetaNetX MNXR97044.
- Cytidine [extracellular space] + Sodium [extracellular space] => Cytidine [cytosol] + Sodium [cytosol]. Cytidine Transport in via Sodium Symport, encoded by B465_RS05370. MetaNetX MNXR97045.
- Diacetyl [cytosol] + proton [extracellular space] => Diacetyl [extracellular space] + proton [cytosol]. diacetyl transport out via proton antiport, no gene assigned.
- 2-deoxyadenosine [extracellular space] + proton [extracellular space] <=> 2-deoxyadenosine [cytosol] + proton [cytosol]. deoxyadenosine transport in via proton symport reversible, encoded by B465_RS06330 and unknown gene. MetaNetX MNXR1406.
- D-alanine [extracellular space] + proton [extracellular space] <=> D-alanine [cytosol] + proton [cytosol]. D-Alanine Transport via Proton Symport, encoded by (B465_RS11805 or B465_RS15735) or B465_RS10170 or (unknown gene and (B465_RS15735 or B465_RS11805)). MetaNetX MNXR97135.
- Deoxycytidine [extracellular space] + proton [extracellular space] <=> Deoxycytidine [cytosol] + proton [cytosol]. deoxycytidine transport in via proton symport reversible, encoded by B465_RS06330. MetaNetX MNXR1480.
- ATP [cytosol] + Gemcitabine [extracellular space] + Water [cytosol] => ADP [cytosol] + Gemcitabine [cytosol] + proton [cytosol] + hydrogenphosphate [cytosol]. Gemcitabine (2,2-difluorodeoxycytidine) Purine nucleoside ABC transporter, no gene assigned.
- 2,2-Difluorodeoxyuridine [cytosol] => 2,2-Difluorodeoxyuridine [extracellular space]. 2,2-Difluorodeoxyuridine export, no gene assigned.
- Deoxyguanosine [extracellular space] + proton [extracellular space] => Deoxyguanosine [cytosol] + proton [cytosol]. deoxyguanosine transport in via proton symport, encoded by B465_RS06330. MetaNetX MNXR1529.
- Deoxyinosine [extracellular space] + proton [extracellular space] => Deoxyinosine [cytosol] + proton [cytosol]. deoxyinosine transport in via proton symport, encoded by B465_RS06330. MetaNetX MNXR1603.
- ATP [cytosol] + 2-deoxy-D-ribose [extracellular space] + Water [cytosol] => ADP [cytosol] + 2-deoxy-D-ribose [cytosol] + proton [cytosol] + hydrogenphosphate [cytosol]. Deoxyribose transport via ABC system, encoded by unknown genes and B465_RS05160. MetaNetX MNXR53371.
- proton [extracellular space] + D-serine [extracellular space] <=> proton [cytosol] + D-serine [cytosol]. d_Serine transport via proton symport, encoded by B465_RS11805 or B465_RS15735. MetaNetX MNXR1803.
- Deoxyuridine [extracellular space] + proton [extracellular space] => Deoxyuridine [cytosol] + proton [cytosol]. deoxyuridine transport in via proton symport, encoded by B465_RS06330. MetaNetX MNXR1815.
- proton [extracellular space] + D-lactate [extracellular space] <=> proton [cytosol] + D-lactate [cytosol]. D-Lactate Transport via Proton Symport, no gene assigned. MetaNetX MNXR97838.
- Ethanol [extracellular space] + proton [extracellular space] <=> Ethanol [cytosol] + proton [cytosol]. ethanol reversible transport via proton symport, no gene assigned.
- L-Fucose 1-phosphate [extracellular space] + 2 hydrogenphosphate [cytosol] <=> L-Fucose 1-phosphate [cytosol] + 2 hydrogenphosphate [extracellular space]. Fucose 1-phosphate transport via phosphate antiport, encoded by B465_RS04925. MetaNetX MNXR2335.
- ATP [cytosol] + Fe2+ [extracellular space] + Water [cytosol] => ADP [cytosol] + Fe2+ [cytosol] + proton [cytosol] + hydrogenphosphate [cytosol]. iron (II) transport via ABC system, encoded by B465_RS16450 or B465_RS16285. MetaNetX MNXR2211.
- ATP [cytosol] + Fe3+ [extracellular space] + Water [cytosol] => ADP [cytosol] + Fe3+ [cytosol] + proton [cytosol] + hydrogenphosphate [cytosol]. iron (III) transport via ABC system (EC 3.6.3.30), no gene assigned. MetaNetX MNXR2227.
- Fe3+ [extracellular space] => Fe3+ [cytosol]. iron III transport, encoded by B465_RS05515 and B465_RS05520. MetaNetX MNXR2228.
- ATP [cytosol] + Ferrichrome [extracellular space] + Water [cytosol] => ADP [cytosol] + Ferrichrome [cytosol] + proton [cytosol] + hydrogenphosphate [cytosol]. Ferrichrome transport via ABC module, encoded by ((B465_RS07375 or B465_RS07380) and B465_RS07385 and B465_RS07390) or (unknown gene and B465_RS06960 and unknown genes or (B465_RS14465 and B465_RS14470) or (B465_RS14475 or B465_RS08415 or B465_RS04405). MetaNetX MNXR2233.
- ATP [cytosol] + 2 Citrate [extracellular space] + Fe3+ [extracellular space] + Water [cytosol] => ADP [cytosol] + 2 Citrate [cytosol] + Fe3+ [cytosol] + proton [cytosol] + hydrogenphosphate [cytosol]. iron (III) dicitrate transport via ABC system, encoded by B465_RS06775. MetaNetX MNXR2236.
- ATP [cytosol] + Folate [cytosol] + Water [cytosol] => ADP [cytosol] + Folate [extracellular space] + proton [cytosol] + hydrogenphosphate [cytosol]. Folate Transport by ABCa11, encoded by 1213729.3.2105_27.peg.
- Formate [extracellular space] + proton [extracellular space] <=> Formate [cytosol] + proton [cytosol]. formate transport in via proton symport, encoded by B465_RS05330 or B465_RS15560. MetaNetX MNXR2278.
- D-Fructose [extracellular space] + Phosphoenolpyruvate [cytosol] => D-Fructose 1-phosphate [cytosol] + Pyruvate [cytosol]. D-fructose transport via PEP:Pyr PTS, encoded by B465_RS07215 and unknown gene and B465_RS07215 and B465_RS08645 and B465_RS07215. MetaNetX MNXR82881.
- D-Glucose 6-phosphate [extracellular space] + 2 hydrogenphosphate [cytosol] => D-Glucose 6-phosphate [cytosol] + 2 hydrogenphosphate [extracellular space]. Glucose-6-phosphate transport via phosphate antiport, encoded by B465_RS04925. MetaNetX MNXR69086.
- galactitol [extracellular space] + Phosphoenolpyruvate [cytosol] => Galactitol 1-phosphate [cytosol] + Pyruvate [cytosol]. Galactitol transport via PEP:Pyr PTS, encoded by B465_RS05045 and B465_RS05040 and unknown gene and B465_RS08645 and B465_RS05050. MetaNetX MNXR2532.
- ATP [cytosol] + D-Galactose [extracellular space] + Water [cytosol] => ADP [cytosol] + D-Galactose [cytosol] + proton [cytosol] + hydrogenphosphate [cytosol]. D-galactose transport via ABC system (EC 3.6.3.17), no gene assigned. MetaNetX MNXR50923.
- D-Glucosamine [extracellular space] + Phosphoenolpyruvate [cytosol] => D-Glucosamine 6-phosphate [cytosol] + Pyruvate [cytosol]. D-glucosamine transport via PEP:Pyr PTS, encoded by unknown gene and B465_RS08645. MetaNetX MNXR2545.
- ATP [cytosol] + gamma-butyrobetaine [extracellular space] + Water [cytosol] => ADP [cytosol] + gamma-butyrobetaine [cytosol] + proton [cytosol] + hydrogenphosphate [cytosol]. gbbtn[c] ABC transport, encoded by B465_RS07320 and unknown genes. MetaNetX MNXR93926.
- D-gluconate [extracellular space] + proton [extracellular space] <=> D-gluconate [cytosol] + proton [cytosol]. D-gluconate transport via proton symport, reversible, encoded by B465_RS16055. MetaNetX MNXR2667.
- ATP [cytosol] + D-glucose [extracellular space] + Water [cytosol] => ADP [cytosol] + D-glucose [cytosol] + proton [cytosol] + hydrogenphosphate [cytosol]. D-glucose transport via ABC system (EC 3.6.3.17), encoded by B465_RS04885. MetaNetX MNXR93922.
- D-glucose [extracellular space] + Phosphoenolpyruvate [cytosol] => D-Glucose 6-phosphate [cytosol] + Pyruvate [cytosol]. D-glucose transport via PEP:Pyr PTS, encoded by ((B465_RS04770 or B465_RS16225) and (B465_RS04770 or B465_RS16225 or B465_RS10490) and (B465_RS16225 or B465_RS04770)) or ((B465_RS04770 or B465_RS16225) and unknown gene and B465_RS08645 and (B465_RS16225 or B465_RS04770 or B465_RS10490) and (B465_RS16225 or B465_RS04770)) or (B465_RS05025 and B465_RS05025). MetaNetX MNXR93928.
- ATP [cytosol] + L-glutamine [extracellular space] + Water [cytosol] => ADP [cytosol] + L-glutamine [cytosol] + proton [cytosol] + hydrogenphosphate [cytosol]. L-glutamine transport via ABC system (EC 3.6.3.21), encoded by 1213729.3.1713_24.peg. MetaNetX MNXR2704.
- ATP [cytosol] + L-glutamate [extracellular space] + Water [cytosol] => ADP [cytosol] + L-glutamate [cytosol] + proton [cytosol] + hydrogenphosphate [cytosol]. L-glutamate transport via ABC system (EC 3.6.3.21), encoded by B465_RS12615. MetaNetX MNXR39726.
- L-glutamate [extracellular space] + proton [extracellular space] <=> L-glutamate [cytosol] + proton [cytosol]. L-glutamate transport via proton symport, reversible, encoded by B465_RS15465. MetaNetX MNXR31615.
- ATP [cytosol] + Glycyl-L-asparagine [extracellular space] + Water [cytosol] => ADP [cytosol] + Glycyl-L-asparagine [cytosol] + proton [cytosol] + hydrogenphosphate [cytosol]. Glycyl-L-asparagine transport via ABC system, encoded by (B465_RS08185 or B465_RS08205) or (B465_RS08175 or B465_RS08210) or (B465_RS08200 or B465_RS08180) or B465_RS15875 or (B465_RS08195 or B465_RS08190 or B465_RS05000). MetaNetX MNXR66738.
- ATP [cytosol] + Glycyl-L-aspartate [extracellular space] + Water [cytosol] => ADP [cytosol] + Glycyl-L-aspartate [cytosol] + proton [cytosol] + hydrogenphosphate [cytosol]. Glycyl-L-aspartate transport via ABC system, encoded by (B465_RS08205 or B465_RS08185) or (B465_RS08210 or B465_RS08175) or (B465_RS08180 or B465_RS08200) or B465_RS15875 or (B465_RS05000 or B465_RS08190 or B465_RS08195). MetaNetX MNXR66732.
- ATP [cytosol] + glycine betaine [extracellular space] + Water [cytosol] => ADP [cytosol] + glycine betaine [cytosol] + proton [cytosol] + hydrogenphosphate [cytosol]. Glycine betaine transport via ABC system, encoded by (unknown gene and B465_RS07320 and unknown gene) or B465_RS07320. MetaNetX MNXR2744.
- glycine betaine [extracellular space] + proton [extracellular space] <=> glycine betaine [cytosol] + proton [cytosol]. Glycine betaine transport via proton symport, reversible, encoded by B465_RS10135 or B465_RS14515. MetaNetX MNXR2745.
- Glycerol 3-phosphate [extracellular space] + proton [extracellular space] => Glycerol 3-phosphate [cytosol] + proton [cytosol]. glycerol-3-phosphate transport in via proton symport irreversible, encoded by B465_RS05485.
- ATP [cytosol] + Gly-Cys [extracellular space] + Water [cytosol] => ADP [cytosol] + Gly-Cys [cytosol] + proton [cytosol] + hydrogenphosphate [cytosol]. Gly-Cys ABC transporter, encoded by (B465_RS08205 or B465_RS08185) or (B465_RS08175 or B465_RS08210) or (B465_RS08200 or B465_RS08180) or B465_RS15875 or (B465_RS08195 or B465_RS05000 or B465_RS08190). MetaNetX MNXR29608.
- Glycerol [cytosol] <=> Glycerol [extracellular space]. Glycerol Transport via Channel, encoded by B465_RS09880. MetaNetX MNXR100343.
- ATP [cytosol] + Glycyl-L-glutamine [extracellular space] + Water [cytosol] => ADP [cytosol] + Glycyl-L-glutamine [cytosol] + proton [cytosol] + hydrogenphosphate [cytosol]. Glycyl-L-glutamine transport via ABC system, encoded by (B465_RS08185 or B465_RS08205) or (B465_RS08210 or B465_RS08175) or (B465_RS08180 or B465_RS08200) or B465_RS15875 or (B465_RS08190 or B465_RS05000 or B465_RS08195). MetaNetX MNXR66739.
- ATP [cytosol] + Glycyl-L-glutamate [extracellular space] + Water [cytosol] => ADP [cytosol] + Glycyl-L-glutamate [cytosol] + proton [cytosol] + hydrogenphosphate [cytosol]. Glycyl-L-glutamate transport via ABC system, encoded by (B465_RS08205 or B465_RS08185) or (B465_RS08175 or B465_RS08210) or (B465_RS08200 or B465_RS08180) or B465_RS15875 or (B465_RS05000 or B465_RS08190 or B465_RS08195). MetaNetX MNXR66729.
- Glycylleucine [extracellular space] + proton [extracellular space] => Glycylleucine [cytosol] + proton [cytosol]. Transport of Glycylleucine by the Apical Pept1 Amino Acid Transporters, encoded by (B465_RS08185 or B465_RS08205) or (B465_RS08210 or B465_RS08175) or (B465_RS08200 or B465_RS08180) or B465_RS15875 or (B465_RS08190 or B465_RS05000 or B465_RS08195). MetaNetX MNXR100350.
- ATP [cytosol] + Glycyl-L-methionine [extracellular space] + Water [cytosol] => ADP [cytosol] + Glycyl-L-methionine [cytosol] + proton [cytosol] + hydrogenphosphate [cytosol]. Glycyl-L-methionine transport via ABC system, encoded by (B465_RS08185 or B465_RS08205) or (B465_RS08175 or B465_RS08210) or (B465_RS08180 or B465_RS08200) or B465_RS15875 or (B465_RS08195 or B465_RS08190 or B465_RS05000). MetaNetX MNXR66730.